Pathway: Tryptophan metabolism - Streptomyces sp. CFMR 7
KEGG pathway scz00380
Organism: Streptomyces sp. CFMR 7 (Prokaryotes > Bacteria > Actinomycetota > Streptomyces)
The steps and any description are KEGG's general ones. This genome's genes are matched to them by orthology.
Class: Metabolism > Amino acid metabolism

[Reactions]
* L-Tryptophan => L-Formylkynurenine. L-Tryptophan + Oxygen <=> L-Formylkynurenine (R00678, EC 1.13.11.11). Catalysed by tryptophan 2,3-dioxygenase: ABE83_21395, ABE83_19655.
* 3-Hydroxy-L-kynurenine => 3-Hydroxyanthranilate. 3-Hydroxy-L-kynurenine + H2O <=> 3-Hydroxyanthranilate + L-Alanine (R02668, EC 3.7.1.3). Catalysed by kynureninase: ABE83_19660.
* 2-Amino-3-carboxymuconate semialdehyde => 2-Aminomuconate semialdehyde. 2-Amino-3-carboxymuconate semialdehyde <=> 2-Aminomuconate semialdehyde + CO2 (R04323, EC 4.1.1.45). Catalysed by aminocarboxymuconate-semialdehyde decarboxylase: ABE83_01960.
* 2-Aminophenol => 2-Aminophenoxazin-3-one. 4 2-Aminophenol + 3 Oxygen <=> 2 2-Aminophenoxazin-3-one + 6 H2O (R00074, EC 1.10.3.4). Catalysed by o-aminophenol oxidase: ABE83_01200.
* 3-Hydroxyanthranilate => Cinnavalininate. 2 3-Hydroxyanthranilate + 4 Oxygen <=> Cinnavalininate + 2 Superoxide + 2 Hydrogen peroxide + 2 H+ (R02670, EC 1.11.1.21, 1.11.1.6). Catalysed by catalase: ABE83_11425, ABE83_09625, ABE83_05615; catalase-peroxidase: ABE83_31905.
* Indole-3-acetaldehyde => Indole-3-acetate. Indole-3-acetaldehyde + NAD+ + H2O <=> Indole-3-acetate + NADH + H+ (R02678, EC 1.2.1.3). Catalysed by aldehyde dehydrogenase (NAD+): ABE83_20545, ABE83_29505, ABE83_24895, ABE83_30755, ABE83_20350, ABE83_12820, ABE83_26285.
* (Indol-3-yl)acetamide => Indole-3-acetate. (Indol-3-yl)acetamide + H2O <=> Indole-3-acetate + Ammonia (R03096, EC 3.5.1.4). Catalysed by amidase: ABE83_16565, ABE83_05065.
* L-Formylkynurenine => Formylanthranilate. L-Formylkynurenine + H2O <=> Formylanthranilate + L-Alanine (R03936, EC 3.7.1.3). Catalysed by kynureninase: ABE83_19660.
* L-Kynurenine => Anthranilate. L-Kynurenine + H2O <=> Anthranilate + L-Alanine (R00987, EC 3.7.1.3). Catalysed by kynureninase: ABE83_19660.
* 3-Hydroxykynurenamine => 4,8-Dihydroxyquinoline. 3-Hydroxykynurenamine + Oxygen <=> 4,8-Dihydroxyquinoline + Ammonia + Hydrogen peroxide (R04907, EC 1.4.3.4). Catalysed by monoamine oxidase: ABE83_24890.
* 2-Oxoadipate => Glutaryl-CoA. 2-Oxoadipate + CoA + NAD+ <=> Glutaryl-CoA + CO2 + NADH + H+ (R01933, EC 1.2.1.-). Catalysed by dihydrolipoyl dehydrogenase: ABE83_27105.
* Glutaryl-CoA => Crotonoyl-CoA. Glutaryl-CoA + Electron-transferring flavoprotein <=> Crotonoyl-CoA + Reduced electron-transferring flavoprotein + CO2 (R02488, EC 1.3.8.6). Catalysed by glutaryl-CoA dehydrogenase: ABE83_29280.
* Crotonoyl-CoA => (S)-3-Hydroxybutanoyl-CoA. (S)-3-Hydroxybutanoyl-CoA <=> Crotonoyl-CoA + H2O (R03026, EC 4.2.1.17). Catalysed by enoyl-CoA hydratase: ABE83_05030, ABE83_10310; 3-hydroxyacyl-CoA dehydrogenase / enoyl-CoA hydratase / 3-hydroxybutyryl-CoA epimerase: ABE83_07960, ABE83_07220, ABE83_03825.
* (S)-3-Hydroxybutanoyl-CoA => Acetoacetyl-CoA. (S)-3-Hydroxybutanoyl-CoA + NAD+ <=> Acetoacetyl-CoA + NADH + H+ (R01975, EC 1.1.1.35). Catalysed by 3-hydroxyacyl-CoA dehydrogenase / enoyl-CoA hydratase / 3-hydroxybutyryl-CoA epimerase: ABE83_07960, ABE83_07220, ABE83_03825.
* Acetoacetyl-CoA => Acetyl-CoA. 2 Acetyl-CoA <=> CoA + Acetoacetyl-CoA (R00238, EC 2.3.1.9). Catalysed by acetyl-CoA C-acetyltransferase: ABE83_21300, ABE83_34035, ABE83_26250, ABE83_07965, ABE83_27920, ABE83_05915, ABE83_10590, ABE83_07225, ABE83_22615, ABE83_03830.
* 5-Hydroxykynurenamine => 4,6-Dihydroxyquinoline. 5-Hydroxykynurenamine + H2O + Oxygen <=> 4,6-Dihydroxyquinoline + Ammonia + Hydrogen peroxide + H2O (R04908, EC 1.4.3.4). Catalysed by monoamine oxidase: ABE83_24890.
* Serotonin => 5-Hydroxyindoleacetaldehyde. Serotonin + H2O + Oxygen <=> 5-Hydroxyindoleacetaldehyde + Ammonia + Hydrogen peroxide (R02908, EC 1.4.3.4). Catalysed by monoamine oxidase: ABE83_24890.
* 5-Hydroxyindoleacetaldehyde => 5-Hydroxyindoleacetate. 5-Hydroxyindoleacetaldehyde + NAD+ + H2O <=> 5-Hydroxyindoleacetate + H+ + NADH (R04903, EC 1.2.1.3). Catalysed by aldehyde dehydrogenase (NAD+): ABE83_20545, ABE83_29505, ABE83_24895, ABE83_30755, ABE83_20350, ABE83_12820, ABE83_26285.
* Tryptamine => Indole-3-acetaldehyde. Tryptamine + H2O + Oxygen <=> Indole-3-acetaldehyde + Ammonia + Hydrogen peroxide (R02173, EC 1.4.3.4). Catalysed by monoamine oxidase: ABE83_24890.
